Cardiolipin Biosynthesis CL(12:0(3-OH)/14:0(3-OH)/12:0(3-OH)/14:0(3-OH)) (SMP0676860)

Organism: Shewanella denitrificans (strain OS217 / ATCC BAA-1090 / DSM 15013)
Category: Metabolite Pathway / Metabolic
Propagated by homology from SMP0641369

Summary:
Phospholipids are membrane components in E. coli. The major phospholipids of E. coli are phosphatidylethanolamine, phosphatidylglycerol, and cardiolipin. All phospholipids contain sn-glycerol-3-phosphate esterified with fatty acids at the sn-1 and sn-2 positions. The reaction starts from a glycerone phosphate (dihydroxyacetone phosphate) produced in glycolysis. The glycerone phosphate is transformed into an sn-glycerol 3-phosphate (glycerol 3 phosphate) by NADPH-driven glycerol-3-phosphate dehydrogenase. sn-Glycerol 3-phosphate is transformed to a 1-acyl-sn-glycerol 3-phosphate (lysophosphatidic acid). This can be achieved by an sn-glycerol-3-phosphate acyltransferase that interacts either with a long-chain acyl-CoA or with an acyl-[acp]. The 1-acyl-sn-glycerol 3-phosphate is transformed into a 1,2-diacyl-sn-glycerol 3-phosphate (phosphatidic acid) through a 1-acylglycerol-3-phosphate O-acyltransferase. This compound is then converted into a CPD-diacylglycerol through a CTP phosphatidate cytididyltransferase. CPD-diacylglycerol can be transformed either into an L-1-phosphatidylserine or an L-1-phosphatidylglycerol-phosphate through a phosphatidylserine synthase or a phosphatidylglycerophosphate synthase, respectively. The L-1-phosphatidylserine transforms into L-1-phosphatidylethanolamine through a phosphatidylserine decarboxylase. On the other hand, L-1-phosphatidylglycerol-phosphate gets transformed into an L-1-phosphatidyl-glycerol through a phosphatidylglycerophosphatase. These 2 products combine to produce a cardiolipin and an ethanolamine. The L-1 phosphatidyl-glycerol can also interact with cardiolipin synthase resulting in a glycerol and a cardiolipin.